A KEGG organism pathway
Organism: Humulus lupulus (common hop) (Eukaryotes > Plants > Eudicots > Hemp family)
Derived from the reference map by orthology, which does not show that the pathway is active here.
Only part of this genome's gene assignments is listed here. (part 1 of 7)

Reaction sequence 1 (genes listed for only part of it)
1) Acetyl-[acyl-carrier protein] + Malonyl-[acyl-carrier protein] <=> Acetoacetyl-[acp]. Acetyl-[acyl-carrier protein] + Malonyl-[acyl-carrier protein] <=> Acetoacetyl-[acp] + CO2 + Acyl-carrier protein (R04355, EC 2.3.1.179). Catalysed by 3-oxoacyl-[acyl-carrier-protein] synthase II: 133802601, 133818436.
2) Acetoacetyl-[acp] <=> (3R)-3-Hydroxybutanoyl-[acyl-carrier protein]. (3R)-3-Hydroxybutanoyl-[acyl-carrier protein] + NADP+ <=> Acetoacetyl-[acp] + NADPH + H+ (R04533, EC 1.1.1.100). Catalysed by 3-oxoacyl-[acyl-carrier protein] reductase: 133822329.
3) (3R)-3-Hydroxybutanoyl-[acyl-carrier protein] <=> But-2-enoyl-[acyl-carrier protein]. Reaction R04428.
4) But-2-enoyl-[acyl-carrier protein] <=> Butyryl-[acp]. Butyryl-[acp] + NADP+ <=> But-2-enoyl-[acyl-carrier protein] + NADPH + H+ (R04430, EC 1.3.1.-). Catalysed by mitochondrial enoyl-[acyl-carrier protein] reductase / trans-2-enoyl-CoA reductase: 133788482.
5) Butyryl-[acp] + Malonyl-[acyl-carrier protein] <=> 3-Oxohexanoyl-[acp]. Butyryl-[acp] + Malonyl-[acyl-carrier protein] <=> 3-Oxohexanoyl-[acp] + CO2 + Acyl-carrier protein (R04952, EC 2.3.1.179). Catalysed by 3-oxoacyl-[acyl-carrier-protein] synthase II: 133802601, 133818436.
6) 3-Oxohexanoyl-[acp] <=> (3R)-3-Hydroxyhexanoyl-[acyl-carrier protein]. (3R)-3-Hydroxyhexanoyl-[acyl-carrier protein] + NADP+ <=> 3-Oxohexanoyl-[acp] + NADPH + H+ (R04953, EC 1.1.1.100). Catalysed by 3-oxoacyl-[acyl-carrier protein] reductase: 133822329.
7) (3R)-3-Hydroxyhexanoyl-[acyl-carrier protein] <=> trans-Hex-2-enoyl-[acp]. Reaction R04954.
8) trans-Hex-2-enoyl-[acp] <=> Hexanoyl-[acp]. Hexanoyl-[acp] + NADP+ <=> trans-Hex-2-enoyl-[acp] + NADPH + H+ (R04956, EC 1.3.1.-). Catalysed by mitochondrial enoyl-[acyl-carrier protein] reductase / trans-2-enoyl-CoA reductase: 133788482.
9) Hexanoyl-[acp] + Malonyl-[acyl-carrier protein] <=> 3-Oxooctanoyl-[acp]. Hexanoyl-[acp] + Malonyl-[acyl-carrier protein] <=> 3-Oxooctanoyl-[acp] + CO2 + Acyl-carrier protein (R04957, EC 2.3.1.179). Catalysed by 3-oxoacyl-[acyl-carrier-protein] synthase II: 133802601, 133818436.
10) 3-Oxooctanoyl-[acp] <=> (3R)-3-Hydroxyoctanoyl-[acyl-carrier protein]. (3R)-3-Hydroxyoctanoyl-[acyl-carrier protein] + NADP+ <=> 3-Oxooctanoyl-[acp] + NADPH + H+ (R04536, EC 1.1.1.100). Catalysed by 3-oxoacyl-[acyl-carrier protein] reductase: 133822329.
11) (3R)-3-Hydroxyoctanoyl-[acyl-carrier protein] <=> trans-Oct-2-enoyl-[acp]. Reaction R04537.
12) trans-Oct-2-enoyl-[acp] <=> Octanoyl-[acp]. Octanoyl-[acp] + NADP+ <=> trans-Oct-2-enoyl-[acp] + NADPH + H+ (R04959, EC 1.3.1.-). Catalysed by mitochondrial enoyl-[acyl-carrier protein] reductase / trans-2-enoyl-CoA reductase: 133788482.
13) Octanoyl-[acp] + Malonyl-[acyl-carrier protein] <=> 3-Oxodecanoyl-[acp]. Octanoyl-[acp] + Malonyl-[acyl-carrier protein] <=> 3-Oxodecanoyl-[acp] + CO2 + Acyl-carrier protein (R04960, EC 2.3.1.179). Catalysed by 3-oxoacyl-[acyl-carrier-protein] synthase II: 133802601, 133818436.
14) 3-Oxodecanoyl-[acp] <=> (3R)-3-Hydroxydecanoyl-[acyl-carrier protein]. (3R)-3-Hydroxydecanoyl-[acyl-carrier protein] + NADP+ <=> 3-Oxodecanoyl-[acp] + NADPH (R04534, EC 1.1.1.100). Catalysed by 3-oxoacyl-[acyl-carrier protein] reductase: 133822329.
15) (3R)-3-Hydroxydecanoyl-[acyl-carrier protein] <=> trans-Dec-2-enoyl-[acp]. Reaction R04535.
16) trans-Dec-2-enoyl-[acp] <=> Decanoyl-[acp]. Decanoyl-[acp] + NADP+ <=> trans-Dec-2-enoyl-[acp] + NADPH + H+ (R04962, EC 1.3.1.-). Catalysed by mitochondrial enoyl-[acyl-carrier protein] reductase / trans-2-enoyl-CoA reductase: 133788482.
17) Decanoyl-[acp] + Malonyl-[acyl-carrier protein] <=> 3-Oxododecanoyl-[acp]. Decanoyl-[acp] + Malonyl-[acyl-carrier protein] <=> 3-Oxododecanoyl-[acp] + CO2 + Acyl-carrier protein (R04963, EC 2.3.1.179). Catalysed by 3-oxoacyl-[acyl-carrier-protein] synthase II: 133802601, 133818436.
18) 3-Oxododecanoyl-[acp] <=> (3R)-3-Hydroxydodecanoyl-[acyl-carrier protein]. (3R)-3-Hydroxydodecanoyl-[acyl-carrier protein] + NADP+ <=> 3-Oxododecanoyl-[acp] + NADPH + H+ (R04964, EC 1.1.1.100). Catalysed by 3-oxoacyl-[acyl-carrier protein] reductase: 133822329.
19) (3R)-3-Hydroxydodecanoyl-[acyl-carrier protein] <=> trans-Dodec-2-enoyl-[acp]. Reaction R04965.
20) trans-Dodec-2-enoyl-[acp] <=> Dodecanoyl-[acyl-carrier protein]. Dodecanoyl-[acyl-carrier protein] + NADP+ <=> trans-Dodec-2-enoyl-[acp] + NADPH + H+ (R04725, EC 1.3.1.-). Catalysed by mitochondrial enoyl-[acyl-carrier protein] reductase / trans-2-enoyl-CoA reductase: 133788482.
21) Dodecanoyl-[acyl-carrier protein] + Malonyl-[acyl-carrier protein] <=> 3-Oxotetradecanoyl-[acp]. Dodecanoyl-[acyl-carrier protein] + Malonyl-[acyl-carrier protein] <=> 3-Oxotetradecanoyl-[acp] + CO2 + Acyl-carrier protein (R04726, EC 2.3.1.179). Catalysed by 3-oxoacyl-[acyl-carrier-protein] synthase II: 133802601, 133818436.
22) 3-Oxotetradecanoyl-[acp] <=> (3R)-3-Hydroxytetradecanoyl-[acyl-carrier protein]. (3R)-3-Hydroxytetradecanoyl-[acyl-carrier protein] + NADP+ <=> 3-Oxotetradecanoyl-[acp] + NADPH + H+ (R04566, EC 1.1.1.100). Catalysed by 3-oxoacyl-[acyl-carrier protein] reductase: 133822329.
23) (3R)-3-Hydroxytetradecanoyl-[acyl-carrier protein] <=> trans-Tetradec-2-enoyl-[acp]. Reaction R04568.
24) trans-Tetradec-2-enoyl-[acp] <=> Tetradecanoyl-[acp]. Tetradecanoyl-[acp] + NADP+ <=> trans-Tetradec-2-enoyl-[acp] + NADPH + H+ (R04967, EC 1.3.1.-). Catalysed by mitochondrial enoyl-[acyl-carrier protein] reductase / trans-2-enoyl-CoA reductase: 133788482.
25) Tetradecanoyl-[acp] + Malonyl-[acyl-carrier protein] <=> 3-Oxohexadecanoyl-[acp]. Tetradecanoyl-[acp] + Malonyl-[acyl-carrier protein] <=> 3-Oxohexadecanoyl-[acp] + CO2 + Acyl-carrier protein (R04968, EC 2.3.1.179). Catalysed by 3-oxoacyl-[acyl-carrier-protein] synthase II: 133802601, 133818436.
26) 3-Oxohexadecanoyl-[acp] <=> (3R)-3-Hydroxypalmitoyl-[acyl-carrier protein]. (3R)-3-Hydroxypalmitoyl-[acyl-carrier protein] + NADP+ <=> 3-Oxohexadecanoyl-[acp] + NADPH + H+ (R04543, EC 1.1.1.100). Catalysed by 3-oxoacyl-[acyl-carrier protein] reductase: 133822329.
27) (3R)-3-Hydroxypalmitoyl-[acyl-carrier protein] <=> trans-Hexadec-2-enoyl-[acp]. Reaction R04544.
28) trans-Hexadec-2-enoyl-[acp] <=> Hexadecanoyl-[acp]. Hexadecanoyl-[acp] + NADP+ <=> trans-Hexadec-2-enoyl-[acp] + NADPH + H+ (R04970, EC 1.3.1.-). Catalysed by mitochondrial enoyl-[acyl-carrier protein] reductase / trans-2-enoyl-CoA reductase: 133788482.

Reaction sequence 2 (genes listed for only part of it)
1) Dolichyl phosphate <=> N-Acetyl-D-glucosaminyldiphosphodolichol. Reaction R05969.
2) N-Acetyl-D-glucosaminyldiphosphodolichol <=> N,N'-Chitobiosyldiphosphodolichol. UDP-N-acetyl-D-glucosamine + N-Acetyl-D-glucosaminyldiphosphodolichol <=> UDP + N,N'-Chitobiosyldiphosphodolichol (R05970, EC 2.4.1.141). Catalysed by beta-1,4-N-acetylglucosaminyltransferase: 133790884; beta-1,4-N-acetylglucosaminyltransferase: 133800863.
3) N,N'-Chitobiosyldiphosphodolichol <=> (GlcNAc)2 (Man)1 (PP-Dol)1. GDP-D-mannose + N,N'-Chitobiosyldiphosphodolichol <=> GDP + G00003 (R05972, EC 2.4.1.142). Catalysed by beta-1,4-mannosyltransferase: 133803299.
4) (GlcNAc)2 (Man)1 (PP-Dol)1 <=> (GlcNAc)2 (Man)2 (PP-Dol)1. GDP-D-mannose + G00003 <=> GDP + G00004 (R05973, EC 2.4.1.132). Catalysed by alpha-1,3/alpha-1,6-mannosyltransferase: 133802478.
5) (GlcNAc)2 (Man)2 (PP-Dol)1 <=> (GlcNAc)2 (Man)3 (PP-Dol)1. GDP-D-mannose + G00004 <=> GDP + G00005 (R06238, EC 2.4.1.257). Catalysed by alpha-1,3/alpha-1,6-mannosyltransferase: 133802478.
6) (GlcNAc)2 (Man)3 (PP-Dol)1 <=> (GlcNAc)2 (Man)4 (PP-Dol)1. G00005 + GDP-D-mannose <=> G10526 + GDP (R06127, EC 2.4.1.131). Catalysed by alpha-1,2-mannosyltransferase: 133798252.
7) (GlcNAc)2 (Man)4 (PP-Dol)1 <=> (GlcNAc)2 (Man)5 (PP-Dol)1. G10526 + GDP-D-mannose <=> G00006 + GDP (R06128, EC 2.4.1.131). Catalysed by alpha-1,2-mannosyltransferase: 133798252.
8) (GlcNAc)2 (Man)5 (PP-Dol)1 <=> (GlcNAc)2 (Man)6 (PP-Dol)1. Dolichyl phosphate D-mannose + G00006 <=> Dolichyl phosphate + G10595 (R06258, EC 2.4.1.258). Catalysed by alpha-1,3-mannosyltransferase: 133794795.
9) (GlcNAc)2 (Man)6 (PP-Dol)1 <=> (GlcNAc)2 (Man)7 (PP-Dol)1. Dolichyl phosphate D-mannose + G10595 <=> Dolichyl phosphate + G10596 (R06259, EC 2.4.1.259). Catalysed by alpha-1,2-mannosyltransferase: 133802535.
10) (GlcNAc)2 (Man)7 (PP-Dol)1 <=> (GlcNAc)2 (Man)8 (PP-Dol)1. Dolichyl phosphate D-mannose + G10596 <=> Dolichyl phosphate + G10597 (R06260, EC 2.4.1.260). Catalysed by alpha-1,6-mannosyltransferase: 133805432.
11) (GlcNAc)2 (Man)8 (PP-Dol)1 <=> (GlcNAc)2 (Man)9 (PP-Dol)1. Dolichyl phosphate D-mannose + G10597 <=> Dolichyl phosphate + G00007 (R06261, EC 2.4.1.261). Catalysed by alpha-1,2-mannosyltransferase: 133802535.
12) From the substrate of step 1: Dolichyl phosphate <=> Dolichyl beta-D-glucosyl phosphate. UDP-glucose + Dolichyl phosphate <=> UDP + Dolichyl beta-D-glucosyl phosphate (R01005, EC 2.4.1.117). Catalysed by dolichyl-phosphate beta-glucosyltransferase: 133798420.
13) Dolichyl beta-D-glucosyl phosphate + (GlcNAc)2 (Man)9 (PP-Dol)1 <=> (Glc)1 (GlcNAc)2 (Man)9 (PP-Dol)1. Dolichyl D-glucosyl phosphate + G00007 <=> Dolichyl phosphate + G10598 (R06262, EC 2.4.1.267). Catalysed by alpha-1,3-glucosyltransferase: 133789045.
14) (Glc)1 (GlcNAc)2 (Man)9 (PP-Dol)1 <=> (Glc)2 (GlcNAc)2 (Man)9 (PP-Dol)1. Dolichyl D-glucosyl phosphate + G10598 <=> Dolichyl phosphate + G10599 (R06263, EC 2.4.1.265). Catalysed by alpha-1,3-glucosyltransferase: 133803409.
15) (Glc)2 (GlcNAc)2 (Man)9 (PP-Dol)1 <=> (Glc)3 (GlcNAc)2 (Man)9 (PP-Dol)1. Dolichyl D-glucosyl phosphate + G10599 <=> Dolichyl phosphate + G00008 (R06264, EC 2.4.1.256). Catalysed by alpha-1,2-glucosyltransferase: 133801447.

Reaction sequence 3 (genes listed for only part of it)
1) Palmitoyl-CoA <=> trans-Hexadec-2-enoyl-CoA. Palmitoyl-CoA + FAD <=> trans-Hexadec-2-enoyl-CoA + FADH2 (R01279, EC 1.3.8.7). Catalysed by acyl-CoA dehydrogenase: 133819507.
2) trans-Hexadec-2-enoyl-CoA <=> (S)-3-Hydroxyhexadecanoyl-CoA. (S)-3-Hydroxyhexadecanoyl-CoA <=> trans-Hexadec-2-enoyl-CoA + H2O (R04738, EC 4.2.1.17). Catalysed by enoyl-CoA hydratase: 133819548.
3) (S)-3-Hydroxyhexadecanoyl-CoA <=> 3-Oxopalmitoyl-CoA. Reaction R04737.
4) 3-Oxopalmitoyl-CoA <=> Tetradecanoyl-CoA + Acetyl-CoA. Reaction R03991.
5) Tetradecanoyl-CoA <=> trans-Tetradec-2-enoyl-CoA. Tetradecanoyl-CoA + FAD <=> trans-Tetradec-2-enoyl-CoA + FADH2 (R03990, EC 1.3.8.7). Catalysed by acyl-CoA dehydrogenase: 133819507.
6) trans-Tetradec-2-enoyl-CoA <=> (S)-3-Hydroxytetradecanoyl-CoA. (S)-3-Hydroxytetradecanoyl-CoA <=> trans-Tetradec-2-enoyl-CoA + H2O (R04740, EC 4.2.1.17). Catalysed by enoyl-CoA hydratase: 133819548.
7) (S)-3-Hydroxytetradecanoyl-CoA <=> 3-Oxotetradecanoyl-CoA. Reaction R04739.
8) 3-Oxotetradecanoyl-CoA <=> Lauroyl-CoA + Acetyl-CoA. Reaction R03858.
9) Lauroyl-CoA <=> 2-trans-Dodecenoyl-CoA. Lauroyl-CoA + FAD <=> 2-trans-Dodecenoyl-CoA + FADH2 (R03857, EC 1.3.8.7). Catalysed by acyl-CoA dehydrogenase: 133819507.
10) 2-trans-Dodecenoyl-CoA <=> (S)-3-Hydroxydodecanoyl-CoA. (S)-3-Hydroxydodecanoyl-CoA <=> 2-trans-Dodecenoyl-CoA + H2O (R04170, EC 4.2.1.17). Catalysed by enoyl-CoA hydratase: 133819548.
11) (S)-3-Hydroxydodecanoyl-CoA <=> 3-Oxododecanoyl-CoA. Reaction R04741.
12) 3-Oxododecanoyl-CoA <=> Decanoyl-CoA + Acetyl-CoA. Reaction R04742.
13) Decanoyl-CoA <=> trans-Dec-2-enoyl-CoA. Decanoyl-CoA + FAD <=> trans-Dec-2-enoyl-CoA + FADH2 (R04754, EC 1.3.8.7). Catalysed by acyl-CoA dehydrogenase: 133819507.
14) trans-Dec-2-enoyl-CoA <=> (S)-Hydroxydecanoyl-CoA. (S)-Hydroxydecanoyl-CoA <=> trans-Dec-2-enoyl-CoA + H2O (R04744, EC 4.2.1.17). Catalysed by enoyl-CoA hydratase: 133819548.
15) (S)-Hydroxydecanoyl-CoA <=> 3-Oxodecanoyl-CoA. Reaction R04743.
16) 3-Oxodecanoyl-CoA <=> Octanoyl-CoA + Acetyl-CoA. Reaction R03778.
17) Octanoyl-CoA <=> trans-Oct-2-enoyl-CoA. Octanoyl-CoA + FAD <=> trans-Oct-2-enoyl-CoA + FADH2 (R03777, EC 1.3.8.7). Catalysed by acyl-CoA dehydrogenase: 133819507.
18) trans-Oct-2-enoyl-CoA <=> (S)-3-Hydroxyoctanoyl-CoA. (S)-3-Hydroxyoctanoyl-CoA <=> trans-Oct-2-enoyl-CoA + H2O (R04746, EC 4.2.1.17). Catalysed by enoyl-CoA hydratase: 133819548.
19) (S)-3-Hydroxyoctanoyl-CoA <=> 3-Oxooctanoyl-CoA. Reaction R04745.
20) 3-Oxooctanoyl-CoA <=> Hexanoyl-CoA + Acetyl-CoA. Reaction R04747.
21) Hexanoyl-CoA <=> trans-Hex-2-enoyl-CoA. Hexanoyl-CoA + FAD <=> trans-Hex-2-enoyl-CoA + FADH2 (R04751, EC 1.3.8.7). Catalysed by acyl-CoA dehydrogenase: 133819507.
22) trans-Hex-2-enoyl-CoA <=> (S)-Hydroxyhexanoyl-CoA. (S)-Hydroxyhexanoyl-CoA <=> trans-Hex-2-enoyl-CoA + H2O (R04749, EC 4.2.1.17). Catalysed by enoyl-CoA hydratase: 133819548.
23) (S)-Hydroxyhexanoyl-CoA <=> 3-Oxohexanoyl-CoA. Reaction R04748.
24) 3-Oxohexanoyl-CoA <=> Butanoyl-CoA + Acetyl-CoA. Reaction R01177.
25) Butanoyl-CoA <=> Crotonoyl-CoA. Butanoyl-CoA + FAD <=> FADH2 + Crotonoyl-CoA (R01175, EC 1.3.8.7). Catalysed by acyl-CoA dehydrogenase: 133819507.
26) Crotonoyl-CoA <=> (S)-3-Hydroxybutanoyl-CoA. (S)-3-Hydroxybutanoyl-CoA <=> Crotonoyl-CoA + H2O (R03026, EC 4.2.1.17). Catalysed by enoyl-CoA hydratase: 133819548.
27) (S)-3-Hydroxybutanoyl-CoA <=> Acetoacetyl-CoA. Reaction R01975.
28) Acetoacetyl-CoA <=> Acetyl-CoA. Reaction R00238.

Reaction sequence 4 (genes listed for only part of it)
1) (S)-2,3-Epoxysqualene <=> Cycloartenol. Reaction R03200.
2) Cycloartenol <=> 24-Methylidenecycloartanol. Cycloartenol + S-Adenosyl-L-methionine <=> 24-Methylidenecycloartanol + S-Adenosyl-L-homocysteine (R07481, EC 2.1.1.41). Catalysed by sterol 24-C-methyltransferase: 133810172.
3) 24-Methylidenecycloartanol <=> 3beta-Hydroxy-4beta,14alpha-dimethyl-9beta,19-cyclo-5alpha-ergost-24(24(1))-en-4alpha-carboxylate. Reaction R12377.
4) 3beta-Hydroxy-4beta,14alpha-dimethyl-9beta,19-cyclo-5alpha-ergost-24(24(1))-en-4alpha-carboxylate <=> Cycloeucalenone. Reaction R12371.
5) Cycloeucalenone <=> Cycloeucalenol. Reaction R12399.
6) Cycloeucalenol <=> Obtusifoliol (R03775, EC 5.5.1.9). Catalysed by cycloeucalenol cycloisomerase: 133830095.
7) Obtusifoliol <=> 4alpha-Methyl-5alpha-ergosta-8,14,24(28)-trien-3beta-ol. Obtusifoliol + 3 [Reduced NADPH---hemoprotein reductase] + 3 Oxygen <=> 4alpha-Methyl-5alpha-ergosta-8,14,24(28)-trien-3beta-ol + Formate + 3 [Oxidized NADPH---hemoprotein reductase] + 4 H2O (R05731, EC 1.14.14.154). Catalysed by sterol 14alpha-demethylase: 133822488.
8) 4alpha-Methyl-5alpha-ergosta-8,14,24(28)-trien-3beta-ol <=> 4alpha-Methylfecosterol. 4alpha-Methyl-5alpha-ergosta-8,14,24(28)-trien-3beta-ol + NADPH + H+ <=> 4alpha-Methylfecosterol + NADP+ (R07483, EC 1.3.1.70). Catalysed by Delta14-sterol reductase: 133831281.
9) 4alpha-Methylfecosterol <=> 24-Methylenelophenol. Reaction R07484.
10) 24-Methylenelophenol <=> 24-Ethylidenelophenol. S-Adenosyl-L-methionine + 24-Methylenelophenol <=> S-Adenosyl-L-homocysteine + 24-Ethylidenelophenol (R05776, EC 2.1.1.143). Catalysed by 24-methylenesterol C-methyltransferase: 133805199.
11) 24-Ethylidenelophenol <=> 4alpha-Carboxy-stigmasta-7,24(24(1))-dien-3beta-ol. 24-Ethylidenelophenol + 6 Ferrocytochrome b5 + 3 Oxygen + 6 H+ <=> 4alpha-Carboxy-stigmasta-7,24(24(1))-dien-3beta-ol + 6 Ferricytochrome b5 + 4 H2O (R12379, EC 1.14.18.11). Catalysed by plant 4alpha-monomethylsterol monooxygenase: 133791147.
12) 4alpha-Carboxy-stigmasta-7,24(24(1))-dien-3beta-ol <=> Avenastenone. Reaction R12376.
13) Avenastenone <=> Delta7-Avenasterol. Reaction R12401.
14) Delta7-Avenasterol <=> 5-Dehydroavenasterol. Delta7-Avenasterol + 2 Ferrocytochrome b5 + Oxygen + 2 H+ <=> 5-Dehydroavenasterol + 2 Ferricytochrome b5 + 2 H2O (R07486, EC 1.14.19.20). Catalysed by Delta7-sterol 5-desaturase: 133818514.
15) 5-Dehydroavenasterol <=> Isofucosterol (R07487, EC 1.3.1.21). Catalysed by 7-dehydrocholesterol reductase: 133796118, 133823753.
16) Isofucosterol <=> beta-Sitosterol. Isofucosterol + NADPH + H+ <=> beta-Sitosterol + NADP+ (R07488, EC 1.3.1.-). Catalysed by Delta24-sterol reductase: 133824126.
17) From the product of step 9: 24-Methylenelophenol <=> 3beta-Hydroxyergosta-7,24(24(1))-dien-4alpha-carboxylate. 24-Methylenelophenol + 6 Ferrocytochrome b5 + 3 Oxygen + 6 H+ <=> 3beta-Hydroxyergosta-7,24(24(1))-dien-4alpha-carboxylate + 6 Ferricytochrome b5 + 4 H2O (R12378, EC 1.14.18.11). Catalysed by plant 4alpha-monomethylsterol monooxygenase: 133791147.
18) 3beta-Hydroxyergosta-7,24(24(1))-dien-4alpha-carboxylate <=> Episterone. Reaction R12375.
19) Episterone <=> Episterol. Reaction R12400.
20) Episterol <=> 5-Dehydroepisterol. Episterol + 2 Ferrocytochrome b5 + Oxygen + 2 H+ <=> 5-Dehydroepisterol + 2 Ferricytochrome b5 + 2 H2O (R07491, EC 1.14.19.20). Catalysed by Delta7-sterol 5-desaturase: 133818514.
21) 5-Dehydroepisterol <=> 24-Methylenecholesterol (R07492, EC 1.3.1.21). Catalysed by 7-dehydrocholesterol reductase: 133796118, 133823753.
22) 24-Methylenecholesterol <=> Campesterol. 24-Methylenecholesterol + NADPH + H+ <=> Campesterol + NADP+ (R07493, EC 1.3.1.-). Catalysed by Delta24-sterol reductase: 133824126.

Reaction sequence 5 (genes listed for only part of it)
1) Chorismate <=> Isochorismate (R01717, EC 5.4.4.2). Catalysed by menaquinone-specific isochorismate synthase: 133830475; isochorismate synthase / 2-succinyl-5-enolpyruvyl-6-hydroxy-3-cyclohexene-1-carboxylate synthase / 2-succinyl-6-hydroxy-2,4-cyclohexadiene-1-carboxylate synthase / o-succinylbenzoate synthase: 133822839.
2) Isochorismate <=> 2-Succinyl-5-enolpyruvyl-6-hydroxy-3-cyclohexene-1-carboxylate. Isochorismate + 2-Oxoglutarate <=> 2-Succinyl-5-enolpyruvyl-6-hydroxy-3-cyclohexene-1-carboxylate + CO2 (R08165, EC 2.2.1.9). Catalysed by isochorismate synthase / 2-succinyl-5-enolpyruvyl-6-hydroxy-3-cyclohexene-1-carboxylate synthase / 2-succinyl-6-hydroxy-2,4-cyclohexadiene-1-carboxylate synthase / o-succinylbenzoate synthase: 133822839.
3) 2-Succinyl-5-enolpyruvyl-6-hydroxy-3-cyclohexene-1-carboxylate <=> (1R,6R)-6-Hydroxy-2-succinylcyclohexa-2,4-diene-1-carboxylate. 2-Succinyl-5-enolpyruvyl-6-hydroxy-3-cyclohexene-1-carboxylate <=> (1R,6R)-6-Hydroxy-2-succinylcyclohexa-2,4-diene-1-carboxylate + Pyruvate (R08166, EC 4.2.99.20). Catalysed by isochorismate synthase / 2-succinyl-5-enolpyruvyl-6-hydroxy-3-cyclohexene-1-carboxylate synthase / 2-succinyl-6-hydroxy-2,4-cyclohexadiene-1-carboxylate synthase / o-succinylbenzoate synthase: 133822839.
4) (1R,6R)-6-Hydroxy-2-succinylcyclohexa-2,4-diene-1-carboxylate <=> 2-Succinylbenzoate. 2-Succinylbenzoate + H2O <=> (1R,6R)-6-Hydroxy-2-succinylcyclohexa-2,4-diene-1-carboxylate (R04031, EC 4.2.1.113). Catalysed by isochorismate synthase / 2-succinyl-5-enolpyruvyl-6-hydroxy-3-cyclohexene-1-carboxylate synthase / 2-succinyl-6-hydroxy-2,4-cyclohexadiene-1-carboxylate synthase / o-succinylbenzoate synthase: 133822839.
5) 2-Succinylbenzoate <=> 2-Succinylbenzoyl-CoA. ATP + 2-Succinylbenzoate + CoA <=> AMP + Diphosphate + 2-Succinylbenzoyl-CoA (R04030, EC 6.2.1.26). Catalysed by o-succinylbenzoate---CoA ligase: 133801738.
6) 2-Succinylbenzoyl-CoA <=> 1,4-Dihydroxy-2-naphthoyl-CoA. 2-Succinylbenzoyl-CoA <=> 1,4-Dihydroxy-2-naphthoyl-CoA + H2O (R07263, EC 4.1.3.36). Catalysed by naphthoate synthase: 133822126.
7) 1,4-Dihydroxy-2-naphthoyl-CoA <=> 1,4-Dihydroxy-2-naphthoate. 1,4-Dihydroxy-2-naphthoyl-CoA + H2O <=> 1,4-Dihydroxy-2-naphthoate + CoA (R07262, EC 3.1.2.28). Catalysed by 1,4-dihydroxy-2-naphthoyl-CoA hydrolase: 133819618.
8) 1,4-Dihydroxy-2-naphthoate <=> 2-Carboxy-1,4-naphthoquinone. Reaction R12254.
9) 2-Carboxy-1,4-naphthoquinone + Phytyl diphosphate <=> 2-Phytyl-1,4-naphthoquinone. Phytyl diphosphate + 2-Carboxy-1,4-naphthoquinone <=> 2-Phytyl-1,4-naphthoquinone + Diphosphate + CO2 (R12255, EC 2.5.1.130). Catalysed by 2-carboxy-1,4-naphthoquinone phytyltransferase: 133777815.
10) 2-Phytyl-1,4-naphthoquinone <=> Demethylphylloquinol. 2-Phytyl-1,4-naphthoquinone + NADPH + H+ <=> Demethylphylloquinol + NADP+ (R11061, EC 1.6.5.12). Catalysed by demethylphylloquinone reductase: 133800088.
11) Demethylphylloquinol <=> Phylloquinol. Demethylphylloquinol + S-Adenosyl-L-methionine <=> Phylloquinol + S-Adenosyl-L-homocysteine (R04994, EC 2.1.1.329). Catalysed by demethylphylloquinol methyltransferase: 133822147.

Reaction sequence 6 (genes listed for only part of it)
1) 5-Phospho-alpha-D-ribose 1-diphosphate <=> 1-(5-Phospho-D-ribosyl)-ATP. 1-(5-Phospho-D-ribosyl)-ATP + Diphosphate <=> ATP + 5-Phospho-alpha-D-ribose 1-diphosphate (R01071, EC 2.4.2.17). Catalysed by ATP phosphoribosyltransferase: 133802181.
2) 1-(5-Phospho-D-ribosyl)-ATP <=> Phosphoribosyl-AMP. 1-(5-Phospho-D-ribosyl)-ATP + H2O <=> Phosphoribosyl-AMP + Diphosphate (R04035, EC 3.6.1.31). Catalysed by phosphoribosyl-AMP cyclohydrolase / phosphoribosyl-ATP pyrophosphohydrolase: 133817370.
3) Phosphoribosyl-AMP <=> 5-(5-Phospho-D-ribosylaminoformimino)-1-(5-phosphoribosyl)-imidazole-4-carboxamide. Phosphoribosyl-AMP + H2O <=> 5-(5-Phospho-D-ribosylaminoformimino)-1-(5-phosphoribosyl)-imidazole-4-carboxamide (R04037, EC 3.5.4.19). Catalysed by phosphoribosyl-AMP cyclohydrolase / phosphoribosyl-ATP pyrophosphohydrolase: 133817370.
4) 5-(5-Phospho-D-ribosylaminoformimino)-1-(5-phosphoribosyl)-imidazole-4-carboxamide <=> N-(5'-Phospho-D-1'-ribulosylformimino)-5-amino-1-(5''-phospho-D-ribosyl)-4-imidazolecarboxamide. Reaction R04640.
5) N-(5'-Phospho-D-1'-ribulosylformimino)-5-amino-1-(5''-phospho-D-ribosyl)-4-imidazolecarboxamide <=> D-erythro-1-(Imidazol-4-yl)glycerol 3-phosphate. N-(5'-Phospho-D-1'-ribulosylformimino)-5-amino-1-(5''-phospho-D-ribosyl)-4-imidazolecarboxamide + L-Glutamine <=> D-erythro-1-(Imidazol-4-yl)glycerol 3-phosphate + 1-(5'-Phosphoribosyl)-5-amino-4-imidazolecarboxamide + L-Glutamate (R04558, EC 4.3.2.10). Catalysed by imidazole glycerol-phosphate synthase: 133782372.
6) D-erythro-1-(Imidazol-4-yl)glycerol 3-phosphate <=> 3-(Imidazol-4-yl)-2-oxopropyl phosphate. Reaction R03457.
7) 3-(Imidazol-4-yl)-2-oxopropyl phosphate <=> L-Histidinol phosphate. L-Histidinol phosphate + 2-Oxoglutarate <=> 3-(Imidazol-4-yl)-2-oxopropyl phosphate + L-Glutamate (R03243, EC 2.6.1.9). Catalysed by histidinol-phosphate aminotransferase: 133777428.
8) L-Histidinol phosphate <=> L-Histidinol. L-Histidinol phosphate + H2O <=> L-Histidinol + Orthophosphate (R03013, EC 3.1.3.15). Catalysed by inositol-phosphate phosphatase / L-galactose 1-phosphate phosphatase / histidinol-phosphatase: 133781771.
9) L-Histidinol <=> L-Histidinal. L-Histidinol + NAD+ <=> L-Histidinal + NADH + H+ (R03012, EC 1.1.1.23). Catalysed by histidinol dehydrogenase: 133802524.
10) L-Histidinal <=> L-Histidine. L-Histidinal + H2O + NAD+ <=> L-Histidine + NADH + H+ (R01163, EC 1.1.1.23). Catalysed by histidinol dehydrogenase: 133802524.

Reaction sequence 7 (genes listed for only part of it)
1) 5-Phospho-alpha-D-ribose 1-diphosphate + L-Glutamine <=> 5-Phosphoribosylamine. 5-Phosphoribosylamine + Diphosphate + L-Glutamate <=> L-Glutamine + 5-Phospho-alpha-D-ribose 1-diphosphate + H2O (R01072, EC 2.4.2.14). Catalysed by amidophosphoribosyltransferase: 133781855.
2) 5-Phosphoribosylamine <=> 5'-Phosphoribosylglycinamide. Reaction R04144.
3) 5'-Phosphoribosylglycinamide <=> 5'-Phosphoribosyl-N-formylglycinamide. 10-Formyltetrahydrofolate + 5'-Phosphoribosylglycinamide <=> Tetrahydrofolate + 5'-Phosphoribosyl-N-formylglycinamide (R04325, EC 2.1.2.2). Catalysed by phosphoribosylglycinamide formyltransferase: 133824436.
4) 5'-Phosphoribosyl-N-formylglycinamide <=> 2-(Formamido)-N1-(5'-phosphoribosyl)acetamidine. ATP + 5'-Phosphoribosyl-N-formylglycinamide + L-Glutamine + H2O <=> ADP + Orthophosphate + 2-(Formamido)-N1-(5'-phosphoribosyl)acetamidine + L-Glutamate (R04463, EC 6.3.5.3). Catalysed by phosphoribosylformylglycinamidine synthase: 133817487.
5) 2-(Formamido)-N1-(5'-phosphoribosyl)acetamidine <=> Aminoimidazole ribotide. ATP + 2-(Formamido)-N1-(5'-phosphoribosyl)acetamidine <=> ADP + Orthophosphate + Aminoimidazole ribotide (R04208, EC 6.3.3.1). Catalysed by phosphoribosylformylglycinamidine cyclo-ligase: 133789555.
6) Aminoimidazole ribotide <=> 5-Carboxyamino-1-(5-phospho-D-ribosyl)imidazole. Reaction R07404.
7) 5-Carboxyamino-1-(5-phospho-D-ribosyl)imidazole <=> 1-(5-Phospho-D-ribosyl)-5-amino-4-imidazolecarboxylate. Reaction R07405.
8) 1-(5-Phospho-D-ribosyl)-5-amino-4-imidazolecarboxylate <=> 1-(5'-Phosphoribosyl)-5-amino-4-(N-succinocarboxamide)-imidazole. ATP + 1-(5-Phospho-D-ribosyl)-5-amino-4-imidazolecarboxylate + L-Aspartate <=> ADP + Orthophosphate + 1-(5'-Phosphoribosyl)-5-amino-4-(N-succinocarboxamide)-imidazole (R04591, EC 6.3.2.6). Catalysed by phosphoribosylaminoimidazole-succinocarboxamide synthase: 133778031.
9) 1-(5'-Phosphoribosyl)-5-amino-4-(N-succinocarboxamide)-imidazole <=> 1-(5'-Phosphoribosyl)-5-amino-4-imidazolecarboxamide. 1-(5'-Phosphoribosyl)-5-amino-4-(N-succinocarboxamide)-imidazole <=> Fumarate + 1-(5'-Phosphoribosyl)-5-amino-4-imidazolecarboxamide (R04559, EC 4.3.2.2). Catalysed by adenylosuccinate lyase: 133831719.
10) 1-(5'-Phosphoribosyl)-5-amino-4-imidazolecarboxamide <=> 1-(5'-Phosphoribosyl)-5-formamido-4-imidazolecarboxamide. 10-Formyltetrahydrofolate + 1-(5'-Phosphoribosyl)-5-amino-4-imidazolecarboxamide <=> Tetrahydrofolate + 1-(5'-Phosphoribosyl)-5-formamido-4-imidazolecarboxamide (R04560, EC 2.1.2.3). Catalysed by phosphoribosylaminoimidazolecarboxamide formyltransferase / IMP cyclohydrolase: 133777482.
11) 1-(5'-Phosphoribosyl)-5-formamido-4-imidazolecarboxamide <=> IMP. IMP + H2O <=> 1-(5'-Phosphoribosyl)-5-formamido-4-imidazolecarboxamide (R01127, EC 3.5.4.10). Catalysed by phosphoribosylaminoimidazolecarboxamide formyltransferase / IMP cyclohydrolase: 133777482.

Reaction sequence 8 (genes listed for only part of it)
1) L-Aspartate <=> 4-Phospho-L-aspartate. ATP + L-Aspartate <=> ADP + 4-Phospho-L-aspartate (R00480, EC 2.7.2.4). Catalysed by bifunctional aspartokinase / homoserine dehydrogenase 1: 133777513.
2) 4-Phospho-L-aspartate <=> L-Aspartate 4-semialdehyde. Reaction R02291.
3) L-Aspartate 4-semialdehyde <=> (2S,4S)-4-Hydroxy-2,3,4,5-tetrahydrodipicolinate. L-Aspartate 4-semialdehyde + Pyruvate <=> (2S,4S)-4-Hydroxy-2,3,4,5-tetrahydrodipicolinate + H2O (R10147, EC 4.3.3.7). Catalysed by 4-hydroxy-tetrahydrodipicolinate synthase: 133796862.
4) (2S,4S)-4-Hydroxy-2,3,4,5-tetrahydrodipicolinate <=> 2,3,4,5-Tetrahydrodipicolinate. 2,3,4,5-Tetrahydrodipicolinate + NAD+ + H2O <=> (2S,4S)-4-Hydroxy-2,3,4,5-tetrahydrodipicolinate + NADH + H+ (R04198, EC 1.17.1.8). Catalysed by 4-hydroxy-tetrahydrodipicolinate reductase: 133789175. Alternatively: 2,3,4,5-Tetrahydrodipicolinate + NADP+ + H2O <=> (2S,4S)-4-Hydroxy-2,3,4,5-tetrahydrodipicolinate + NADPH + H+ (R04199, EC 1.17.1.8). Catalysed by 4-hydroxy-tetrahydrodipicolinate reductase: 133789175.
5) 2,3,4,5-Tetrahydrodipicolinate <=> LL-2,6-Diaminoheptanedioate. LL-2,6-Diaminoheptanedioate + 2-Oxoglutarate <=> 2,3,4,5-Tetrahydrodipicolinate + L-Glutamate + H2O (R07613, EC 2.6.1.83). Catalysed by LL-diaminopimelate aminotransferase: 133788978.
6) LL-2,6-Diaminoheptanedioate <=> meso-2,6-Diaminoheptanedioate (R02735, EC 5.1.1.7). Catalysed by diaminopimelate epimerase: 133831750.
7) meso-2,6-Diaminoheptanedioate <=> L-Lysine. meso-2,6-Diaminoheptanedioate <=> L-Lysine + CO2 (R00451, EC 4.1.1.20). Catalysed by diaminopimelate decarboxylase: 133798576.

Reaction sequence 9
1) Uracil <=> 5,6-Dihydrouracil. 5,6-Dihydrouracil + NADP+ <=> Uracil + NADPH + H+ (R00978, EC 1.3.1.2). Catalysed by dihydropyrimidine dehydrogenase (NADP+): 133831718.
2) 5,6-Dihydrouracil <=> 3-Ureidopropionate. 5,6-Dihydrouracil + H2O <=> 3-Ureidopropionate (R02269, EC 3.5.2.2). Catalysed by dihydropyrimidinase: 133788705.
3) 3-Ureidopropionate <=> beta-Alanine. 3-Ureidopropionate + H2O <=> beta-Alanine + CO2 + Ammonia (R00905, EC 3.5.1.6). Catalysed by beta-ureidopropionase: 133788957.
4) New starting compound: Thymine <=> (R)-5,6-Dihydrothymine. (R)-5,6-Dihydrothymine + NADP+ <=> Thymine + NADPH + H+ (R01415, EC 1.3.1.2). Catalysed by dihydropyrimidine dehydrogenase (NADP+): 133831718.
5) (R)-5,6-Dihydrothymine <=> (R)-3-Ureidoisobutyrate. (R)-5,6-Dihydrothymine + H2O <=> (R)-3-Ureidoisobutyrate (R03055, EC 3.5.2.2). Catalysed by dihydropyrimidinase: 133788705.
6) (R)-3-Ureidoisobutyrate <=> (R)-3-Amino-2-methylpropanoate. (R)-3-Ureidoisobutyrate + H2O <=> (R)-3-Amino-2-methylpropanoate + CO2 + Ammonia (R04666, EC 3.5.1.6). Catalysed by beta-ureidopropionase: 133788957.

Reaction sequence 10
1) L-Leucine <=> 4-Methyl-2-oxopentanoate. L-Leucine + 2-Oxoglutarate <=> 4-Methyl-2-oxopentanoate + L-Glutamate (R01090, EC 2.6.1.42). Catalysed by branched-chain amino acid aminotransferase: 133817448.

This pathway is Metabolic pathways - Humulus lupulus (common hop).
KEGG pathway hlp01100
Class: Pathway map
